L-lysine degradation V in Bifidobacterium adolescentis
Subsystem of protein (wtscott31/megasphaera-mjr8396c-gem), a genome-scale metabolic model of Bifidobacterium adolescentis. It holds 6 reactions and 3 genes.

reaction | equation | compartment | EC | gene rule | PMID
rxn00417_c0: glutamine racemase | L-Glutamine <=> D-Glutamine | cytosol | 5.1.1.10, 5.1.1.1 | WP_003808927.1 or WP_033499216.1 | -
rxn00425_c0: serine racemase | L-Serine <=> D-Serine | cytosol | 5.1.1.10, 5.1.1.1 | WP_003808927.1 or WP_033499216.1 | -
rxn00472_c0: ornithine racemase | Ornithine <=> D-Ornithine | cytosol | 5.1.1.10, 5.1.1.1 | WP_003808927.1 or WP_033499216.1 | -
rxn00652_c0: 2-Amino-3-mercaptopropionic acid racemase | L-Cysteine <=> D-Cysteine | cytosol | 5.1.1.10, 5.1.1.1 | WP_003808927.1 or WP_033499216.1 | -
rxn01423_c0: L-2-Aminoadipate:2-oxoglutarate aminotransferase | 2-Oxoglutarate + L-2-Aminoadipate <=> L-Glutamate + 2-Oxoadipate | cytosol | 2.6.1.39 | WP_173401851.1 | -
rxn05955_c0: amino-acid racemase | L-Amino acid <=> D-Amino acid | cytosol | 5.1.1.10, 5.1.1.1 | WP_003808927.1 or WP_033499216.1 | -

Genes: WP_003808927.1, WP_033499216.1, WP_173401851.1